One subsystem of AGORA2 Bacillus cereus BAG4X12 1, a genome-scale metabolic model of Bacillus cereus BAG4X12 1, version 2.01: 3 reactions and 12 genes.

1. Propanoyl Coenzyme A C-Acyltransferase cytosolic
   3a,7a-Dihydroxy-5b-24-oxocholestanoyl-CoA + CoA => chenodeoxycholoyl coenzyme a + Propanoyl-CoA  (cytosol)
   Genes: WP_001084184.1

2. Palmitoyl Coenzyme A Hydrolase
   choloyl-CoA(4-) + H2O => Cholate + CoA + H+  (cytosol)
   Genes: WP_000139773.1 or IE9_RS10305

3. Alcohol Dehydrogenase Bile Acid Biosynthesis
   NAD+ + 5beta-cholestane-3alpha,7alpha,26-triol <=> H+ + NADH + 3alpha,7alpha-dihydroxy-5beta-cholestan-26-al  (cytosol)
   Genes: WP_000580475.1 or WP_000645261.1 or WP_001158670.1 or WP_000438842.1 or IE9_RS27775 or IE9_RS12090 or IE9_RS20525 or IE9_RS09960 or WP_000644550.1

Genes: WP_001084184.1, WP_000139773.1, IE9_RS10305, WP_000580475.1, WP_000645261.1, WP_001158670.1, WP_000438842.1, IE9_RS27775, IE9_RS12090, IE9_RS20525, IE9_RS09960, WP_000644550.1

Subsystem: Bile acid synthesis